One subsystem of Path2Models BMID000000142400, a genome-scale metabolic model of Enterococcus casseliflavus EC20: 9 reactions and 6 genes.
The model assigns no subsystems; reactions are grouped by the KEGG pathway of their KEGG reaction, so a group may be only a fragment of its pathway. Arrows are two-way because the pipeline did not curate directions.

- H(+) + nicotinate + alpha-D-ribose 1-phosphate(2-) <-> beta-D-ribosylnicotinate + phosphate in the intracellular. Nicotinate D-ribonucleoside:orthophosphate ribosyltransferase (EC 2.4.2.1), encoded by ECBG_01372 or ECBG_01373. KEGG R02295.
- H(+) + nicotinate + 5-phosphoribosyl diphosphate <-> diphosphate(3-) + nicotinate beta-D-ribonucleotide in the intracellular. Nicotinate D-ribonucleotide:diphosphate phosphoribosyltransferase (EC 2.4.2.11), encoded by ECBG_02668. KEGG R01724.
- H(+) + nicotinate beta-D-ribonucleotide + ATP <-> diphosphate(3-) + deamido-NAD(2-) in the intracellular. ATP:nicotinamide-nucleotide adenylyltransferase (EC 2.7.7.1, 2.7.7.18), encoded by ECBG_00776. KEGG R03005.
- H(+) + diphosphate(3-) + AMP + NAD(+) <-> NH4(+) + ATP + deamido-NAD(2-) in the intracellular. deamido-NAD+:ammonia ligase (AMP-forming) (EC 6.3.1.5, 6.3.5.1), encoded by ECBG_02669. KEGG R00189.
- H2O + ATP + deamido-NAD(2-) + L-glutamine zwitterion <-> H(+) + diphosphate(3-) + AMP + NAD(+) + L-glutamate in the intracellular. Deamido-NAD+:L-glutamine amido-ligase (AMP-forming) (EC 6.3.1.5, 6.3.5.1), encoded by ECBG_02669. KEGG R00257.
- H(+) + ATP + beta-nicotinamide D-ribonucleotide <-> diphosphate(3-) + NAD(+) in the intracellular. ATP:nicotinamide-nucleotide adenylyltransferase (EC 2.7.7.1, 2.7.7.18), encoded by ECBG_00776. KEGG R00137.
- H(+) + NADP(+) + ADP <-> ATP + NAD(+) in the intracellular. ATP:NAD+ 2'-phosphotransferase (EC 2.7.1.23), encoded by ECBG_02005. KEGG R00104.
- NADPH + NAD(+) <-> NADH(2-) + NADP(+) in the intracellular. NADPH:NAD+ oxidoreductase (EC 1.6.1.1, 1.6.1.2), encoded by ECBG_02005. KEGG R00112.
- H(+) + nicotinamide + alpha-D-ribose 1-phosphate(2-) <-> beta-nicotinamide D-riboside + phosphate in the intracellular. N-Ribosylnicotinamide:orthophosphate ribosyltransferase (EC 2.4.2.1), encoded by ECBG_01372 or ECBG_01373. KEGG R02294.

Genes: ECBG_01372, ECBG_01373, ECBG_00776, ECBG_02669, ECBG_02668, ECBG_02005

Subsystem: Nicotinate and nicotinamide metabolism